AGORA2 Lactobacillus rhamnosus LRHMDP3: Purine synthesis
Organism: Lactobacillus rhamnosus LRHMDP3
11 reactions and 14 genes.
Reactions are grouped by the subsystem they have in other AGORA2 strains.

- N6-(1,2-Dicarboxyethyl)-AMP ⇌ AMP + Fumarate in the cytoplasm. adenylsuccinate lyase (EC 4.3.2.2), encoded by LRHMDP3_RS03880 or WP_005713740.1 or WP_005713740.1 or LRHMDP3_RS03880. Rhea 16856; KEGG R01083; MetaNetX MNXR95493.
- (S)-2-[5-Amino-1-(5-phospho-D-ribosyl)imidazole-4-carboxamido]succinate ⇌ 5-Amino-1-(5-Phospho-D-ribosyl)imidazole-4-carboxamide + Fumarate in the cytoplasm. adenylosuccinate lyase (EC 4.3.2.2), encoded by WP_005713740.1 or LRHMDP3_RS03880 or WP_005713740.1 or LRHMDP3_RS03880. MetaNetX MNXR95494.
- 10-Formyltetrahydrofolate + 5-Amino-1-(5-Phospho-D-ribosyl)imidazole-4-carboxamide ⇌ 5-Formamido-1-(5-phospho-D-ribosyl)imidazole-4-carboxamide + 5,6,7,8-Tetrahydrofolate in the cytoplasm. Phosphoribosylaminoimidazolecarboxamide Formyltransferase (EC 2.1.2.3), encoded by 1203259.4.2900_12.peg. Rhea 22195; KEGG R04560; MetaNetX MNXR95639.
- Water + IMP ⇌ 5-Formamido-1-(5-phospho-D-ribosyl)imidazole-4-carboxamide in the cytoplasm. IMP Cyclohydrolase (EC 2.1.2.3, 3.5.4.10), encoded by 1203259.4.2900_12.peg. Rhea 18448; KEGG R01127; MetaNetX MNXR100783.
- L-glutamine + Water + 5-Phospho-alpha-D-ribose 1-diphosphate → L-glutamate + Diphosphate + 5-Phospho-beta-D-ribosylamine in the cytoplasm. Glutamine Phosphoribosyldiphosphate Amidotransferase (EC 2.4.2.14), encoded by 1203259.4.2897.peg. Rhea 14908; KEGG R01072; MetaNetX MNXR100287.
- ATP + Glycine + 5-Phospho-beta-D-ribosylamine → ADP + N1-(5-Phospho-D-ribosyl)glycinamide + proton + hydrogenphosphate in the cytoplasm. phosphoribosylglycinamide synthetase (EC 6.3.4.13), encoded by 1203259.4.1.peg. MetaNetX MNXR69784.
- 10-Formyltetrahydrofolate + N1-(5-Phospho-D-ribosyl)glycinamide → N2-Formyl-N1-(5-phospho-D-ribosyl)glycinamide + proton + 5,6,7,8-Tetrahydrofolate in the cytoplasm. phosphoribosylglycinamide formyltransferase, irreversible (EC 2.1.2.2), encoded by 1203259.4.2899_3.peg. MetaNetX MNXR2551.
- ATP + N2-Formyl-N1-(5-phospho-D-ribosyl)glycinamide + L-glutamine + Water → ADP + 2-(Formamido)-N1-(5-phospho-D-ribosyl)acetamidine + L-glutamate + proton + hydrogenphosphate in the cytoplasm. Phosphoribosylformylglycinamidine Synthase (EC 6.3.5.3), encoded by 1203259.4.2894_7.peg or 1203259.4.2895_6.peg or 1203259.4.2896_5.peg. MetaNetX MNXR103165.
- ATP + 2-(Formamido)-N1-(5-phospho-D-ribosyl)acetamidine → ADP + 5-amino-1-(5-phospho-D-ribosyl)imidazole + 2 proton + hydrogenphosphate in the cytoplasm. phosphoribosylaminoimidazole synthase (EC 6.3.3.1), encoded by 1203259.4.2898_8.peg. MetaNetX MNXR103157.
- 5-amino-1-(5-phospho-D-ribosyl)imidazole + ATP + Bicarbonate → 5-amino-1-(5-phospho-D-ribosyl)imidazole-4-carboxylate + ADP + proton + hydrogenphosphate in the cytoplasm. Phosphoribosylaminoimidazole carboxylase (EC 4.1.1.21), encoded by 1203259.4.2099_9.peg or 1203259.4.2891_22.peg or 1203259.4.2892_9.peg. MetaNetX MNXR79878.
- 5-amino-1-(5-phospho-D-ribosyl)imidazole-4-carboxylate + L-aspartate + ATP → (S)-2-[5-Amino-1-(5-phospho-D-ribosyl)imidazole-4-carboxamido]succinate + ADP + proton + hydrogenphosphate in the cytoplasm. phosphoribosylaminoimidazolesuccinocarboxamide synthase (EC 6.3.2.6), encoded by 1203259.4.2893_10.peg. MetaNetX MNXR103158.